A KEGG organism pathway
Organism: Bacillus anthracis Ames Ancestor (Prokaryotes > Bacteria > Bacilli > Bacillus)
The steps and any description are KEGG's general ones. This genome's genes are matched to them by orthology.

## Reaction sequence 1 (genes listed for only part of it)
(1) Pyruvate => (R)-2-Methylmalate. Reaction R07399. No gene is listed for this step.
(2) (R)-2-Methylmalate <=> 2-Methylmaleate. (R)-2-Methylmalate <=> 2-Methylmaleate + H2O (R03896, EC 4.2.1.35). Catalysed by 3-isopropylmalate/(R)-2-methylmalate dehydratase large subunit: leuC (GBAA_1422); 3-isopropylmalate/(R)-2-methylmalate dehydratase small subunit: leuD (GBAA_1423).
(3) 2-Methylmaleate <=> D-erythro-3-Methylmalate. 2-Methylmaleate + H2O <=> D-erythro-3-Methylmalate (R03898, EC 4.2.1.35). Catalysed by 3-isopropylmalate/(R)-2-methylmalate dehydratase large subunit: leuC; 3-isopropylmalate/(R)-2-methylmalate dehydratase small subunit: leuD.
(4) D-erythro-3-Methylmalate <=> 2-Oxobutanoate. 2-Oxobutanoate + CO2 + NADH + H+ <=> D-erythro-3-Methylmalate + NAD+ (R00994, EC 1.1.1.85). Catalysed by 3-isopropylmalate dehydrogenase: leuB (GBAA_1421).

## Further reactions
Pyruvate => (S)-2-Acetolactate. (S)-2-Acetolactate + CO2 <=> 2 Pyruvate (R00226, EC 2.2.1.6). Catalysed by acetolactate synthase I/II/III large subunit: ilvB2 (GBAA_1850), ilvB (GBAA_1417), alsS (GBAA_0866); acetolactate synthase I/III small subunit: ilvN (GBAA_1418).
(S)-2-Acetolactate => (R)-Acetoin. (S)-2-Acetolactate <=> (R)-Acetoin + CO2 (R02948, EC 4.1.1.5). Catalysed by acetolactate decarboxylase: alsD (GBAA_0867).
Itaconate <=> Itaconyl-CoA. ATP + Itaconate + CoA <=> ADP + Orthophosphate + Itaconyl-CoA (R02404, EC 6.2.1.5). Catalysed by succinyl-CoA synthetase alpha subunit: sucD (GBAA_3973); succinyl-CoA synthetase beta subunit: sucC (GBAA_3974).

This pathway is C5-Branched dibasic acid metabolism - Bacillus anthracis Ames Ancestor.
KEGG pathway bar00660
Class: Metabolism > Carbohydrate metabolism
